model_cameo (sulheim/iKS1317): Oxidative Phosphorylation
Organism: Streptomyces coelicolor A3(2)
10 reactions and 64 genes.
The model file names no subsystems; reactions are grouped by the subsystem or pathway that their identifiers have in BiGG, VMH, KEGG or MetaCyc, so a group may be only a fragment of its pathway.

reaction | equation | compartment | EC | gene rule | PMID
ATPS4r: ATP synthase (four protons for one ATP) | Phosphate [cytoplasm] + ADP [cytoplasm] + 4 H+ [extracellular] <=> H2O [cytoplasm] + 3 H+ [cytoplasm] + ATP [cytoplasm] | several | 3.6.3.14 | SCO5369 and SCO5368 and SCO5367 and SCO5374 and SCO5373 and SCO5372 and SCO5371 and SCO5370 and SCO5366 | -
NADTRHD: NAD transhydrogenase | NADPH + NAD+ => NADP+ + NADH | cytoplasm | 1.6.1.1, 1.6.1.2, 1.6.1.3 | SCO7622 and SCO7623 | -
THD2: NAD(P) transhydrogenase | NADP+ [cytoplasm] + NADH [cytoplasm] + 2 H+ [extracellular] => NADPH [cytoplasm] + 2 H+ [cytoplasm] + NAD+ [cytoplasm] | several | 1.6.1.1 | SCO7622 and SCO7623 | -
TRDR: thioredoxin reductase (NADPH) | Oxidized thioredoxin + NADPH + H+ => Reduced thioredoxin + NADP+ | cytoplasm | 1.6.4.5, 1.8.1.9 | (SCO3890 or SCO6834 or SCO7298) and (SCO0885 or SCO3889 or SCO5419 or SCO5438) | -
NADH2r: NADH dehydrogenase (ubiquinone) | H+ + NADH + Ubiquinone => ubiquinol-8 + NAD+ | cytoplasm | - | SCO4562 and SCO4599 and SCO4563 and SCO4564 and SCO3392 and SCO4565 and SCO4566 and SCO4600 and SCO4567 and SCO6560 and SCO4568 and SCO4569 and SCO4602 and SCO4570 and SCO4603 and SCO4571 and SCO4604 and SCO4572 and SCO4605 and SCO4573 and SCO4606 and SCO6954 and SCO4574 and SCO4607 and SCO4575 and SCO4608 | -
G3PD5: Glycerol-3-phosphate dehydrogenase | Ubiquinone + Glycerol 3-phosphate => ubiquinol-8 + Dihydroxyacetone phosphate | cytoplasm | - | SCO0670 or SCO1661 or SCO4774 or (SCO7005 and SCO7006) | -
NO3R2: Nitrate reductase (menaquinol-9) | Menaquinol 9 [cytoplasm] + Nitrate [cytoplasm] + 2 H+ [cytoplasm] => Menaquinone 9 [cytoplasm] + Nitrite [cytoplasm] + H2O [cytoplasm] + 2 H+ [extracellular] | several | - | (SCO0216 and SCO0217 and SCO0218 and SCO0219) or (SCO4947 and SCO4948 and SCO4949 and SCO4950) or (SCO6532 and SCO6533 and SCO6534 and SCO6535) or SCO2473 | -
G3PD6: glycerol-3-phosphate dehydrogenase (menaquinone-9) | Menaquinone 9 + Glycerol 3-phosphate => Dihydroxyacetone phosphate + Menaquinol 9 | cytoplasm | - | SCO0670 or SCO1661 or SCO4774 or (SCO7005 and SCO7006) | -
QMO3: quinol monooxygenase (menaquinol 9) | 2 O2 + Menaquinol 9 => 2 H+ + Menaquinone 9 + 2 Superoxide anion | cytoplasm | - | none (spontaneous) | -
NTRIR2x: nitrite Reductase (NADH) | 3 NADH + Nitrite + 5 H+ => Ammonium + 2 H2O + 3 NAD+ | cytoplasm | 1.7.1.15, 1.7.1.4 | SCO2487 and SCO2488 | -

Genes: SCO0216, SCO0217, SCO0218, SCO0219, SCO4947, SCO4948, SCO4949, SCO4950, SCO6532, SCO6533, SCO6534, SCO6535, SCO2473, SCO5369, SCO5368, SCO5367, SCO5374, SCO5373, SCO5372, SCO5371, SCO5370, SCO5366, SCO0670, SCO1661, SCO4774, SCO7005, SCO7006, SCO7622, SCO7623, SCO2487, SCO2488, SCO3890, SCO6834, SCO7298, SCO0885, SCO3889, SCO5419, SCO5438, SCO4562, SCO4599, SCO4563, SCO4564, SCO3392, SCO4565, SCO4566, SCO4600, SCO4567, SCO6560, SCO4568, SCO4569, SCO4602, SCO4570, SCO4603, SCO4571, SCO4604, SCO4572, SCO4605, SCO4573, SCO4606, SCO6954, SCO4574, SCO4607, SCO4575, SCO4608